Cardiolipin Biosynthesis CL(20:4(5Z,8Z,11Z,14Z)/22:5(7Z,10Z,13Z,16Z,19Z)/22:5(4Z,7Z,10Z,13Z,16Z)/22:6(4Z,7Z,10Z,13Z,16Z,19Z)) (SMP0079974, PW080990)

Organism: Bos taurus
Category: Metabolic

Summary:
Cardiolipin (CL) is an important component of the inner mitochondrial membrane where it constitutes about 20% of the total lipid composition. It is essential for the optimal function of numerous enzymes that are involved in mitochondrial energy metabolism. (Wikipedia) Cardiolipin biosynthesis occurs mainly in the mitochondria, but there also exists an alternative synthesis route for CDP-diacylglycerol that takes place in the endoplasmic reticulum. This second route may supplement this pathway. All membrane-localized enzymes are coloured dark green in the image. First, dihydroxyacetone phosphate (or glycerone phosphate) from glycolysis is used by the cytosolic enzyme glycerol-3-phosphate dehydrogenase [NAD(+)] to synthesize sn-glycerol 3-phosphate. Second, the mitochondrial outer membrane enzyme glycerol-3-phosphate acyltransferase esterifies an acyl-group to the sn-1 position of sn-glycerol 3-phosphate to form 1-acyl-sn-glycerol 3-phosphate (lysophosphatidic acid or LPA). Third, the enzyme 1-acyl-sn-glycerol-3-phosphate acyltransferase converts LPA into phosphatidic acid (PA or 1,2-diacyl-sn-glycerol 3-phosphate) by esterifying an acyl-group to the sn-2 position of the glycerol backbone. PA is then transferred to the inner mitochondrial membrane to continue cardiolipin synthesis. Fourth, magnesium-dependent phosphatidate cytidylyltransferase catalyzes the conversion of PA into CDP-diacylglycerol. Fifth, CDP-diacylglycerol--glycerol-3-phosphate 3-phosphatidyltransferase synthesizes phosphatidylglycerophosphate (PGP). Sixth, phosphatidylglycerophosphatase and protein-tyrosine phosphatase dephosphorylates PGP to form phosphatidylglycerol (PG). Last, cardiolipin synthase catalyzes the synthesis of cardiolipin by transferring a phosphatidyl group from a second CDP-diacylglycerol to PG. It requires a divalent metal cation cofactor.

Proteins:
Glycerol-3-phosphate dehydrogenase [NAD(+)], cytoplasmic (GPD1, Q5EA88); Phosphatidate cytidylyltransferase 2 (CDS2, A0JNC1); Dihydroxyacetone phosphate acyltransferase (GNPAT, A4IF87); CDP-diacylglycerol--glycerol-3-phosphate 3-phosphatidyltransferase, mitochondrial (PGS1, Q2KJ28); CRLS1 protein (CRLS1, A5PJS7); Protein tyrosine phosphatase, mitochondrial 1 (PTPMT1, Q2NKZ7); 1-acyl-sn-glycerol-3-phosphate acyltransferase delta (AGPAT4, Q5E9R2)

Metabolites:
Arachidonyl-CoA; CDP-DG(20:4(5Z,8Z,11Z,14Z)/22:5(7Z,10Z,13Z,16Z,19Z)); CDP-DG(22:5(4Z,7Z,10Z,13Z,16Z)/22:6(4Z,7Z,10Z,13Z,16Z,19Z)); CL(20:4(5Z,8Z,11Z,14Z)/22:5(7Z,10Z,13Z,16Z,19Z)/22:5(4Z,7Z,10Z,13Z,16Z)/22:6(4Z,7Z,10Z,13Z,16Z,19Z)); Clupanodonoyl-CoA; Coenzyme A; Cytidine monophosphate; Cytidine triphosphate; Dihydroxyacetone phosphate; Glycerol 3-phosphate; Hydrogen Ion; LPA(20:4(5Z,8Z,11Z,14Z)/0:0); NAD; NADH; PA(20:4(5Z,8Z,11Z,14Z)/22:5(7Z,10Z,13Z,16Z,19Z)); PG(20:4(5Z,8Z,11Z,14Z)/22:5(7Z,10Z,13Z,16Z,19Z)); PGP(20:4(5Z,8Z,11Z,14Z)/22:5(7Z,10Z,13Z,16Z,19Z)); Phosphate; Pyrophosphate; Water

Steps:
1. NADH + Dihydroxyacetone phosphate + Hydrogen Ion => NAD + Glycerol 3-phosphate; catalysed by Glycerol-3-phosphate dehydrogenase [NAD(+)], cytoplasmic (GPD1)
2. Arachidonyl-CoA + Glycerol 3-phosphate => Coenzyme A + LPA(20:4(5Z,8Z,11Z,14Z)/0:0); catalysed by Dihydroxyacetone phosphate acyltransferase (GNPAT)
3. Clupanodonoyl-CoA + LPA(20:4(5Z,8Z,11Z,14Z)/0:0) => Coenzyme A + PA(20:4(5Z,8Z,11Z,14Z)/22:5(7Z,10Z,13Z,16Z,19Z)); catalysed by 1-acyl-sn-glycerol-3-phosphate acyltransferase delta (AGPAT4)
4. Transport: PA(20:4(5Z,8Z,11Z,14Z)/22:5(7Z,10Z,13Z,16Z,19Z)) [Mitochondrial Outer Membrane] => PA(20:4(5Z,8Z,11Z,14Z)/22:5(7Z,10Z,13Z,16Z,19Z)) [Mitochondrial Inner Membrane]
5. Cytidine triphosphate + PA(20:4(5Z,8Z,11Z,14Z)/22:5(7Z,10Z,13Z,16Z,19Z)) => CDP-DG(20:4(5Z,8Z,11Z,14Z)/22:5(7Z,10Z,13Z,16Z,19Z)) + Pyrophosphate; catalysed by Phosphatidate cytidylyltransferase 2 (CDS2); EC 2.7.7.41
6. CDP-DG(20:4(5Z,8Z,11Z,14Z)/22:5(7Z,10Z,13Z,16Z,19Z)) + Glycerol 3-phosphate => Cytidine monophosphate + PGP(20:4(5Z,8Z,11Z,14Z)/22:5(7Z,10Z,13Z,16Z,19Z)); catalysed by CDP-diacylglycerol--glycerol-3-phosphate 3-phosphatidyltransferase, mitochondrial (PGS1); EC 2.7.8.5
7. PGP(20:4(5Z,8Z,11Z,14Z)/22:5(7Z,10Z,13Z,16Z,19Z)) + Water => PG(20:4(5Z,8Z,11Z,14Z)/22:5(7Z,10Z,13Z,16Z,19Z)) + Phosphate; catalysed by Protein tyrosine phosphatase, mitochondrial 1 (PTPMT1)
8. PG(20:4(5Z,8Z,11Z,14Z)/22:5(7Z,10Z,13Z,16Z,19Z)) + CDP-DG(22:5(4Z,7Z,10Z,13Z,16Z)/22:6(4Z,7Z,10Z,13Z,16Z,19Z)) => Cytidine monophosphate + CL(20:4(5Z,8Z,11Z,14Z)/22:5(7Z,10Z,13Z,16Z,19Z)/22:5(4Z,7Z,10Z,13Z,16Z)/22:6(4Z,7Z,10Z,13Z,16Z,19Z)); catalysed by CRLS1 protein (CRLS1)

Linked pathways:
Glycolysis via Dihydroxyacetone phosphate